Riboflavin metabolism in Ehrlichia canis str. Jake
Subsystem of KBase model GCF_000012565.1, a genome-scale metabolic model of Ehrlichia canis str. Jake. It holds 9 reactions and 6 genes.
The model file names no subsystems; reactions are grouped by the subsystem or pathway that their identifiers have in BiGG, VMH, KEGG or MetaCyc, so a group may be only a fragment of its pathway.

- D-Ribulose5-phosphate → Formate + H+ + 3-4-dihydroxy-2-butanone4-phosphate in the cytosol. D-ribulose 5-phosphate formate-lyase (L-3,4-dihydroxybutan-2-one 4-phosphate-forming) (EC 4.1.99.12), encoded by ECAJ_RS00125 and ECAJ_RS00455.
- 4--1-D-Ribitylamino-5-aminouracil + 3-4-dihydroxy-2-butanone4-phosphate ⇌ 2 H2O + Phosphate + H+ + 6-7-Dimethyl-8--1-D-ribityllumazine in the cytosol. 5-amino-6-(D-ribitylamino)uracil butanedionetransferase (EC 2.5.1.78), encoded by ECAJ_RS01535.
- H+ + 2 6-7-Dimethyl-8--1-D-ribityllumazine → Riboflavin + 4--1-D-Ribitylamino-5-aminouracil in the cytosol. 6,7-Dimethyl-8-(1-D-ribityl)lumazine:6,7-dimethyl-8-(1-D-ribityl)lumazine 2,3-butanediyltransferase (EC 2.5.1.9), encoded by ECAJ_RS03965.
- ATP + Riboflavin ⇌ ADP + FMN + H+ in the cytosol. ATP:riboflavin 5'-phosphotransferase (EC 2.7.1.26), encoded by ECAJ_RS04380.
- ATP + FMN → PPi + FAD in the cytosol. ATP:FMN adenylyltransferase (EC 2.7.7.2), encoded by ECAJ_RS04380.
- 3 H2O + GTP → PPi + Formate + 3 H+ + 2,5-Diamino-6-(5'-phosphoribosylamino)-4-pyrimidineone in the cytosol. GTP 7,8-8,9-dihydrolase (diphosphate-forming) (EC 3.5.4.25), encoded by ECAJ_RS00125.
- H2O + H+ + 2,5-Diamino-6-(5'-phosphoribosylamino)-4-pyrimidineone → NH3 + 5-Amino-6--5-phosphoribosylaminouracil in the cytosol. 2,5-Diamino-6-hydroxy-4-(5-phosphoribosylamino)-pyrimidine 2-aminohydrolase (EC 3.5.4.26), encoded by ECAJ_RS00600.
- NADP + 5-Amino-6--5-phosphoribitylaminouracil ⇌ NADPH + H+ + 5-Amino-6--5-phosphoribosylaminouracil in the cytosol. 5-amino-6-(5-phosphoribitylamino)uracil:NADP+ 1'-oxidoreductase (EC 1.1.1.193), encoded by ECAJ_RS00600.
- H2O + 5-Amino-6--5-phosphoribitylaminouracil → Phosphate + 4--1-D-Ribitylamino-5-aminouracil in the cytosol. pyrimidine phosphatase (EC 3.1.3.-, 3.1.3.104), no gene assigned.

Genes: ECAJ_RS00125, ECAJ_RS00455, ECAJ_RS04380, ECAJ_RS01535, ECAJ_RS03965, ECAJ_RS00600